One subsystem of 2775506928_genes (wtscott31/megasphaera-mjr8396c-gem), a genome-scale metabolic model of an organism or community that the file does not name: 18 reactions and 2 genes.

1. Tryptamine:oxygen oxidoreductase(deaminating)(flavin-containing), EC 1.4.3.4
   H2O + O2 + Tryptamine => H2O2 + NH3 + Indoleacetaldehyde  (cytosol)
   Genes: 2776382878 or 2776383228

2. Tyramine:oxygen oxidoreductase(deaminating)(flavin-containing), EC 1.4.3.4
   H2O + O2 + Tyramine => H2O2 + NH3 + 4-Hydroxyphenylacetaldehyde  (cytosol)
   Genes: 2776382878 or 2776383228

3. Aminoacetone:oxygen oxidoreductase(deaminating)(flavin-containing), EC 1.4.3.4
   H2O + O2 + Aminoacetone => H2O2 + NH3 + 2-Oxopropanal  (cytosol)
   Genes: 2776382878 or 2776383228

4. 4-[(1R)-2-Amino-1-hydroxyethyl]-1,2-benzenediol:oxygen oxidoreductase(deaminating)(flavin-containing), EC 1.4.3.4
   H2O + O2 + Arterenol => H2O2 + NH3 + 3,4-Dihydroxymandelaldehyde  (cytosol)
   Genes: 2776382878 or 2776383228

5. Phenethylamine:oxygen oxidoreductase (deaminating), EC 1.4.3.4
   H2O + O2 + Phenethylamine => H2O2 + NH3 + alpha-Tolualdehyde  (cytosol)
   Genes: 2776382878 or 2776383228

6. 5-Hydroxytryptamine:oxygen oxidoreductase(deaminating)(flavin-containing), EC 1.4.3.4
   H2O + O2 + Serotonin => H2O2 + NH3 + 5-Hydroxyindoleacetaldehyde  (cytosol)
   Genes: 2776382878 or 2776383228

7. 4-[(1R)-1-Hydroxy-2-(methylamino)ethyl]-1,2-benzenediol:oxygen oxidoreductase(deaminating)(flavin-containing), EC 1.4.3.4
   H2O + O2 + L-Adrenaline => H2O2 + 3,4-Dihydroxymandelaldehyde + Methanamine  (cytosol)
   Genes: 2776382878 or 2776383228

8. N-Acetylputrescine:oxygen oxidoreductase(deaminating)(flavin-containing), EC 1.4.3.4
   H2O + O2 + N-Acetylputrescine => H2O2 + NH3 + N4-Acetylaminobutanal  (cytosol)
   Genes: 2776382878 or 2776383228

9. 4-(2-Aminoethyl)-1,2-benzenediol:oxygen oxidoreductase(deaminating)(flavin-containing), EC 1.4.3.4
   H2O + O2 + Dopamine => H2O2 + NH3 + Protocatechuatealdehyde  (cytosol)
   Genes: 2776382878 or 2776383228

10. N-Methylhistamine:oxygen oxidoreductase (deaminating) (copper-containing), EC 1.4.3.4
   H2O + O2 + 3-Methylhistamine => H2O2 + NH3 + Methylimidazoleacetaldehyde  (cytosol)
   Genes: 2776382878 or 2776383228

11. 3-Methoxytyramine:oxygen oxidoreductase (deaminating) (copper-containing), EC 1.4.3.4
   H2O + O2 + 3-Methoxytyramine => H2O2 + NH3 + 3-Methoxy-4-hydroxyphenylacetaldehyde  (cytosol)
   Genes: 2776382878 or 2776383228

12. L-Normetanephrine:oxygen oxidoreductase (deaminating) (copper-containing), EC 1.4.3.4
   H2O + O2 + L-Normetanephrine => H2O2 + NH3 + 3-Methoxy-4-hydroxyphenylglycolaldehyde  (cytosol)
   Genes: 2776382878 or 2776383228

13. L-Metanephrine:oxygen oxidoreductase (deaminating) (flavin-containing), EC 1.4.3.4
   H2O + O2 + L-Metanephrine => H2O2 + Methanamine + 3-Methoxy-4-hydroxyphenylglycolaldehyde  (cytosol)
   Genes: 2776382878 or 2776383228

14. 3-Hydroxykynurenamine:oxygen oxidoreductase(deaminating)(flavin-containing), EC 1.4.3.4
   O2 + 3-Hydroxykynurenamine => H2O2 + NH3 + Quinoline-4,8-diol  (cytosol)
   Genes: 2776382878 or 2776383228

15. 5-Hydroxykynurenamine:oxygen oxidoreductase(deaminating)(flavin-containing), EC 1.4.3.4
   O2 + 5-Hydroxykynurenamine => H2O2 + NH3 + Quinoline-4,6-diol  (cytosol)
   Genes: 2776382878 or 2776383228

16. didemethylcitalopram:oxygen oxidoreductase(deaminating)(flavin-containing), EC 1.4.3.4
   H2O + O2 + Didemethylcitalopram => H2O2 + NH3 + Citalopram aldehyde  (cytosol)
   Genes: 2776382878 or 2776383228

17. Citalopram:oxygen oxidoreductase(deaminating)(flavin-containing), EC 1.4.3.4
   H2O + O2 + Citalopram => H2O2 + Citalopram aldehyde + (CH3)2NH  (cytosol)
   Genes: 2776382878 or 2776383228

18. Demethylcitalopram:oxygen oxidoreductase(deaminating)(flavin-containing), EC 1.4.3.4
   H2O + O2 + Demethylcitalopram => H2O2 + Methanamine + Citalopram aldehyde  (cytosol)
   Genes: 2776382878 or 2776383228

Genes: 2776382878, 2776383228

Subsystem: L-tryptophan degradation VI (via tryptamine)